Lipoic acid metabolism in an organism or community that the file does not name
Subsystem of 272563.120.PATRIC.KEGGprot.bhi (csbl/cdifficile_diet_interactions), a genome-scale metabolic model of an organism or community that the file does not name. It holds 3 reactions and 4 genes.
The model file names no subsystems; reactions are grouped by the subsystem or pathway that their identifiers have in BiGG, VMH, KEGG or MetaCyc, so a group may be only a fragment of its pathway.
Gene identifiers with a prefix, such as cdf:CD630_00460, appear to be sequence matches in KEGG and can belong to other species.

1. ATP:lipoate adenylyltransferase, EC 2.7.7.63
   ATP + (R)-Lipoic acid -> PPi + Lipoyl-AMP  (cytosol)
   Genes: cdf:CD630_00460 or cdf:CD630_07330 or cdf:CD630_16540

2. rxn07585, EC 2.7.7.63
   Lipoyl-AMP + Apoprotein <-> Protein N6-(lipoyl)lysine + AMP + 2 H+  (cytosol)
   Genes: cdf:CD630_00460 or cdf:CD630_07330 or cdf:CD630_16540

3. octanoyl-[acp]:protein N6-octanoyltransferase, EC 2.3.1.181
   Apoprotein + Octanoyl-ACP <-> Protein N6-(octanoyl)lysine + H+ + ACP  (cytosol)
   Genes: bdo:EL88_08185